A KEGG organism pathway
Organism: Pseudomonas syringae pv. tagetis (Prokaryotes > Bacteria > other Gammaproteobacteria > Pseudomonas)
The steps and any description are KEGG's general ones. This genome's genes are matched to them by orthology.

## Reactions
* O-Phospho-L-serine => N-[(2S)-2-Amino-2-carboxyethyl]-L-glutamate. O-Phospho-L-serine + L-Glutamate <=> N-[(2S)-2-Amino-2-carboxyethyl]-L-glutamate + Orthophosphate (R11705, EC 2.5.1.140). Catalysed by N-(2-amino-2-carboxyethyl)-L-glutamate synthase: sbnB (MME58_14340).
* 2-[(2-Aminoethylcarbamoyl)methyl]-2-hydroxybutanedioate => 2-[(L-Alanin-3-ylcarbamoyl)methyl]-3-(2-aminoethylcarbamoyl)-2-hydroxypropanoate. ATP + 2-[(2-Aminoethylcarbamoyl)methyl]-2-hydroxybutanedioate + L-2,3-Diaminopropanoate <=> AMP + Diphosphate + 2-[(L-Alanin-3-ylcarbamoyl)methyl]-3-(2-aminoethylcarbamoyl)-2-hydroxypropanoate (R12311, EC 6.3.2.55). Catalysed by 2-[(L-alanin-3-ylcarbamoyl)methyl]-3-(2-aminoethylcarbamoyl)-2-hydroxypropanoate/diaminobutyryl-citryl-ethanolamine synthase: MME58_13590.
* 2-[(L-Alanin-3-ylcarbamoyl)methyl]-3-(2-aminoethylcarbamoyl)-2-hydroxypropanoate => Staphyloferrin B. ATP + 2-[(L-Alanin-3-ylcarbamoyl)methyl]-3-(2-aminoethylcarbamoyl)-2-hydroxypropanoate + 2-Oxoglutarate <=> AMP + Diphosphate + Staphyloferrin B (R12312, EC 6.3.2.56). Catalysed by staphyloferrin B/achromobactin synthase: MME58_13600.

Name of this pathway: Biosynthesis of various other secondary metabolites - Pseudomonas syringae pv. tagetis
KEGG pathway psyi00997
Class: Metabolism > Biosynthesis of other secondary metabolites
